Cardiolipin Biosynthesis CL(14:0/15:1(9Z)/15:1(11Z)/28:1(11Z)) (PW008887)

Organism: Saccharomyces cerevisiae S288C
Source: YMDB

Reactions of these enzymes among the pathway's metabolites
1. PA(14:0/15:1(9Z)) + Hydrogen Ion + Cytidine triphosphate => Pyrophosphate + CDP-DG(14:0/15:1(9Z)); enzyme: Phosphatidate cytidylyltransferase (CDS1), Phosphatidate cytidylyltransferase, mitochondrial (TAM41)
2. CDP-DG(14:0/15:1(9Z)) + Glycerol 3-phosphate => PGP(16:0/16:0) + Hydrogen Ion + Cytidine monophosphate; enzyme: CDP-diacylglycerol--glycerol-3-phosphate 3-phosphatidyltransferase (PGS1)
3. PGP(16:0/16:0) + water => phosphate + PG(16:0/16:0); enzyme: Phosphatidylglycerophosphatase GEP4, mitochondrial (GEP4)
4. PG(16:0/16:0) + CDP-DG(15:1(11Z)/28:1(11Z)) => Cytidine monophosphate + Hydrogen Ion + CL(14:0/15:1(9Z)/15:1(11Z)/28:1(11Z)); enzyme: Cardiolipin synthase (CRD1)
5. CL(14:0/15:1(9Z)/15:1(11Z)/28:1(11Z)) => 1-MLCL(0:0/16:0/16:0/16:0); enzyme: Cld1p (N1P9W4)
6. 2-MLCL(16:0/16:0/16:0/0:0) => CL(14:0/15:1(9Z)/15:1(11Z)/28:1(11Z)); enzyme: Taz1p (N1NWI7)

Proteins
Probable 1-acyl-sn-glycerol-3-phosphate acyltransferase (SLC1, YDL052C, P33333); Glycerol-3-phosphate O-acyltransferase 1 (GPT1, YBL011W, P32784); Glycerol-3-phosphate O-acyltransferase 2 (GPT2, YKR067W, P36148); Lysophospholipid acyltransferase (ALE1, YOR175C, Q08548); CDP-diacylglycerol--glycerol-3-phosphate 3-phosphatidyltransferase (PGS1, YCL004W, P25578); Phosphatidate cytidylyltransferase (CDS1, YBR029C, P38221); Cardiolipin synthase (CRD1, YDL142C, Q07560); Lipase 5 (TGL5, YOR081C, Q12043); Lipase 4 (TGL4, YKR089C, P36165); Phosphatidylglycerophosphatase GEP4, mitochondrial (GEP4, YHR100C, P38812); Taz1p (N1NWI7); Cld1p (N1P9W4); Mitochondrial distribution and morphology protein 35 (MDM35, YKL053C-A, O60200); Mitochondrial distribution and morphology protein 10 (MDM10, YAL010C, P18409); Maintenance of mitochondrial morphology protein 1 (MMM1, YLL006W, P41800); Mitochondrial distribution and morphology protein 34 (MDM34, YGL219C, P53083); Phosphatidate cytidylyltransferase, mitochondrial (TAM41, YGR046W, P53230); Protein UPS1, mitochondrial (UPS1, YLR193C, Q05776); Lysophosphatidic acid:oleoyl-CoA acyltransferase 1 (LOA1, YPR139C, Q06508); Mitochondrial distribution and morphology protein 12 (MDM12, YOL009C, Q92328)

Metabolites
Coenzyme A; Glycerol 3-phosphate; Pyrophosphate; LPA(16:0/0:0); Cytidine triphosphate; Palmityl-CoA; Dihydroxyacetone phosphate; Cytidine monophosphate; NADPH; NADP; hexadec-2-enoyl-CoA; palmitoyl-CoA; hydron; water; phosphate; PA(16:0/16:1(9Z)); CL(14:0/15:1(9Z)/15:1(11Z)/28:1(11Z)); 1-MLCL(0:0/16:0/16:0/16:0); 2-MLCL(16:0/16:0/16:0/0:0); CDP-DG(14:0/15:1(9Z)); CDP-DG(15:1(11Z)/28:1(11Z)); PA(14:0/15:1(9Z)); PGP(16:0/16:0); PG(16:0/16:0); Glycerone phosphate